One subsystem of Prevotella_35 (cgj-tang/MAMBO_MCMC_run), a genome-scale metabolic model of an organism or community that the file does not name: 46 reactions and 29 genes.
The model file names no subsystems; reactions are grouped by the subsystem or pathway that their identifiers have in BiGG, VMH, KEGG or MetaCyc, so a group may be only a fragment of its pathway.

1. Ribonucleotide reductase: ATP, EC 1.17.4.2
   ATP + trdrd → H2O + dATP + trdox  (cytosol_0)
   Genes: kb|g.2638.peg.2435

2. ATP:GTP 3'-pyrophosphotransferase, EC 2.7.6.5
   ATP + GTP ⇌ AMP + Guanosine 5'-triphosphate,3'-diphosphate  (cytosol_0)
   Genes: (kb|g.2638.peg.564) or (kb|g.2638.peg.2482)

3. Guanosine-3',5'-bis(diphosphate) 3'-pyrophosphohydrolase, EC 3.1.7.2
   H2O + Guanosine 3',5'-bis(diphosphate) → PPi + GDP  (cytosol_0)
   Genes: kb|g.2638.peg.564

4. Ribonucleotide reductase: ADP, EC 1.17.4.1
   ADP + trdrd → H2O + dADP + trdox  (cytosol_0)
   Genes: (kb|g.2638.peg.886) or (kb|g.2638.peg.280)

5. ATP:AMP phosphotransferase, EC 2.7.4.11, 2.7.4.3
   ATP + dAMP ⇌ ADP + dADP  (cytosol_0)
   Genes: kb|g.2638.peg.494

6. 2'-Deoxyadenosine 5'-monophosphate phosphohydrolase, EC 3.1.3.5
   H2O + dAMP ⇌ Phosphate + H+ + Deoxyadenosine  (cytosol_0)
   Genes: (kb|g.2638.peg.219) or (kb|g.2638.peg.126)

7. Deoxyadenosine:orthophosphate ribosyltransferase, EC 2.4.2.1
   Phosphate + H+ + Deoxyadenosine ⇌ Adenine + deoxyribose-1-phosphate  (cytosol_0)
   Genes: (kb|g.2638.peg.449) or (kb|g.2638.peg.2372)

8. Adenosine:orthophosphate ribosyltransferase, EC 2.4.2.1
   Phosphate + H+ + Adenosine ⇌ Adenine + Ribose 1-phosphate  (cytosol_0)
   Genes: (kb|g.2638.peg.449) or (kb|g.2638.peg.2372)

9. AMP:pyrophosphate phosphoribosyltransferase, EC 2.4.2.7, 2.4.2.8
   PRPP + Adenine → PPi + AMP  (cytosol_0)
   Genes: kb|g.2638.peg.805

10. Xanthosine:orthophosphate ribosyltransferase, EC 2.4.2.-, 2.4.2.1
   Phosphate + H+ + Xanthosine ⇌ XAN + Ribose 1-phosphate  (cytosol_0)
   Genes: (kb|g.2638.peg.449) or (kb|g.2638.peg.2372)

11. XMP:pyrophosphate phosphoribosyltransferase, EC 2.4.2.22, 2.4.2.8
   PRPP + XAN → PPi + XMP  (cytosol_0)
   Genes: (kb|g.2638.peg.647) or (kb|g.2638.peg.517)

12. Xanthosine-5'-phosphate:L-glutamine amido-ligase (AMP-forming), EC 6.3.5.2
   H2O + ATP + L-Glutamine + XMP → PPi + AMP + L-Glutamate + H+ + GMP  (cytosol_0)
   Genes: kb|g.2638.peg.1864

13. ATP:(d)GMP phosphotransferase, EC 2.7.4.8
   ATP + GMP ⇌ ADP + GDP  (cytosol_0)
   Genes: kb|g.2638.peg.1036

14. Guanosine 5'-monophosphate phosphohydrolase, EC 3.1.3.5
   H2O + GMP → Phosphate + H+ + Guanosine  (cytosol_0)
   Genes: (kb|g.2638.peg.219) or (kb|g.2638.peg.126)

15. guanosine:orthophosphate ribosyltransferase, EC 2.4.2.1, 2.4.2.15
   Phosphate + H+ + Guanosine ⇌ Guanine + Ribose 1-phosphate  (cytosol_0)
   Genes: (kb|g.2638.peg.449) or (kb|g.2638.peg.2372)

16. Deoxyguanosine:orthophosphate ribosyltransferase, EC 2.4.2.1, 2.4.2.4
   Phosphate + H+ + Deoxyguanosine ⇌ Guanine + deoxyribose-1-phosphate  (cytosol_0)
   Genes: (kb|g.2638.peg.449) or (kb|g.2638.peg.2372)

17. GMP:pyrophosphate phosphoribosyltransferase, EC 2.4.2.22, 2.4.2.7, 2.4.2.8
   PRPP + Guanine → PPi + GMP  (cytosol_0)
   Genes: kb|g.2638.peg.647

18. Guanine aminohydrolase, EC 3.5.4.3
   H2O + H+ + Guanine → NH3 + XAN  (cytosol_0)
   Genes: kb|g.2638.peg.1821

19. Deoxyinosine:orthophosphate ribosyltransferase, EC 2.4.2.1, 2.4.2.4
   Phosphate + H+ + Deoxyinosine ⇌ HYXN + deoxyribose-1-phosphate  (cytosol_0)
   Genes: (kb|g.2638.peg.449) or (kb|g.2638.peg.2372)

20. IMP:pyrophosphate phosphoribosyltransferase, EC 2.4.2.8
   PRPP + HYXN → PPi + IMP  (cytosol_0)
   Genes: kb|g.2638.peg.647

21. IMP 1,2-hydrolase (decyclizing), EC 2.1.2.3, 3.5.4.10
   H2O + IMP ⇌ FAICAR  (cytosol_0)
   Genes: (kb|g.2638.peg.1843) and (kb|g.2638.peg.1843)

22. 10-Formyltetrahydrofolate:5'-phosphoribosyl-5-amino-4-, EC 2.1.2.3
   10-Formyltetrahydrofolate + AICAR ⇌ Tetrahydrofolate + FAICAR  (cytosol_0)
   Genes: (kb|g.2638.peg.1843) and (kb|g.2638.peg.1843)

23. 10-Formyltetrahydrofolate:5'-phosphoribosylglycinamide, EC 2.1.2.2
   10-Formyltetrahydrofolate + GAR ⇌ H+ + Tetrahydrofolate + N-Formyl-GAR  (cytosol_0)
   Genes: kb|g.2638.peg.2636

24. 5'-Phosphoribosylformylglycinamide:L-glutamine amido-ligase, EC 6.3.5.3
   H2O + ATP + L-Glutamine + N-Formyl-GAR → ADP + Phosphate + L-Glutamate + H+ + 5'-Phosphoribosylformylglycinamidine  (cytosol_0)
   Genes: unknown gene and (kb|g.2638.peg.1594) and (kb|g.2638.peg.1594)

25. 2-(Formamido)-N1-(5-phosphoribosyl)acetamidine cyclo-ligase, EC 6.3.3.1
   ATP + 5'-Phosphoribosylformylglycinamidine ⇌ ADP + Phosphate + H+ + AIR  (cytosol_0)
   Genes: kb|g.2638.peg.2116

26. IMP:NAD+ oxidoreductase, EC 1.1.1.205
   H2O + NAD + IMP ⇌ NADH + H+ + XMP  (cytosol_0)
   Genes: kb|g.2638.peg.1031

27. Xanthosine 5'-phosphate phosphohydrolase, EC 3.1.3.5
   H2O + XMP → Phosphate + H+ + Xanthosine  (cytosol_0)
   Genes: (kb|g.2638.peg.219) or (kb|g.2638.peg.126)

28. Inosine 5'-monophosphate phosphohydrolase, EC 3.1.3.5, 3.1.3.99
   H2O + IMP ⇌ Phosphate + H+ + Inosine  (cytosol_0)
   Genes: (kb|g.2638.peg.219) or (kb|g.2638.peg.126)

29. inosine:orthophosphate ribosyltransferase, EC 2.4.2.1, 2.4.2.15
   Phosphate + H+ + Inosine ⇌ HYXN + Ribose 1-phosphate  (cytosol_0)
   Genes: (kb|g.2638.peg.449) or (kb|g.2638.peg.2372)

30. 1-(5-Phosphoribosyl)-5-amino-4-carboxyimidazole:L-aspartate ligase, EC 6.3.2.6
   ATP + L-Aspartate + 5'-Phosphoribosyl-4-carboxy-5-aminoimidazole → ADP + Phosphate + 2 H+ + SAICAR  (cytosol_0)
   Genes: kb|g.2638.peg.2381

31. 1-(5'-Phosphoribosyl)-5-amino-4-(N-succinocarboxamide)-imidazole, EC 4.3.2.2
   SAICAR ⇌ Fumarate + AICAR  (cytosol_0)
   Genes: kb|g.2638.peg.1224

32. N6-(1,2-Dicarboxyethyl)AMP AMP-lyase, EC 4.3.2.2
   Adenylosuccinate ⇌ AMP + Fumarate  (cytosol_0)
   Genes: kb|g.2638.peg.1224

33. ADPribose ribophosphohydrolase, EC 3.6.1.-, 3.6.1.13, 3.6.1.21
   H2O + ADPribose → AMP + ribose-5-phosphate  (cytosol_0)
   Genes: kb|g.2638.peg.286

34. Ribonucleotide reductase: GTP, EC 1.17.4.2
   GTP + trdrd → H2O + dGTP + trdox  (cytosol_0)
   Genes: kb|g.2638.peg.2435

35. dGTP triphosphohydrolase, EC 3.1.5.1
   H2O + dGTP ⇌ H+ + Deoxyguanosine + Triphosphate  (cytosol_0)
   Genes: (kb|g.2638.peg.2654) or (kb|g.2638.peg.1203)

36. ATP:AMP phosphotransferase, EC 2.7.4.3
   ATP + AMP ⇌ 2 ADP  (cytosol_0)
   Genes: kb|g.2638.peg.494

37. 1-(5-Phospho-D-ribosyl)-5-amino-4-imidazolecarboxylate carboxy-lyase, EC 4.1.1.21
   H+ + 5'-Phosphoribosyl-4-carboxy-5-aminoimidazole → CO2 + AIR  (cytosol_0)
   Genes: kb|g.2638.peg.658

38. Ribonucleotide reductase: GDP, EC 1.17.4.1
   GDP + trdrd → H2O + dGDP + trdox  (cytosol_0)
   Genes: (kb|g.2638.peg.886) or (kb|g.2638.peg.280)

39. ATP:(d)GMP phosphotransferase, EC 2.7.4.12, 2.7.4.8
   ATP + dGMP ⇌ ADP + dGDP  (cytosol_0)
   Genes: kb|g.2638.peg.1036

40. ATP pyrophosphate-lyase (cyclizing), EC 4.6.1.1
   ATP → PPi + cAMP  (cytosol_0)
   Genes: kb|g.2638.peg.1145

41. 2'-Deoxyguanosine 5'-monophosphate phosphohydrolase, EC 3.1.3.5
   H2O + dGMP → Phosphate + H+ + Deoxyguanosine  (cytosol_0)
   Genes: (kb|g.2638.peg.219) or (kb|g.2638.peg.126)

42. 5-Phospho-D-ribosylamine:glycine ligase (ADP-forming), EC 6.3.4.13
   ATP + Glycine + 5-Phosphoribosylamine → ADP + Phosphate + H+ + GAR  (cytosol_0)
   Genes: kb|g.2638.peg.2144

43. Adenosine 5'-monophosphate phosphohydrolase, EC 3.1.3.5
   H2O + AMP ⇌ Phosphate + H+ + Adenosine  (cytosol_0)
   Genes: (kb|g.2638.peg.219) or (kb|g.2638.peg.126)

44. ATP phosphohydrolase (protein-secreting), EC 3.6.1.15, 3.6.1.3, 3.6.1.5
   H2O + ATP → ADP + Phosphate + H+  (cytosol_0)
   Genes: unknown gene

45. rxn04457
   H+ + 5-Hydroxy-2-oxo-4-ureido-2,5-dihydro-1H-imidazole-5-carboxylate → CO2 + (R)-Allantoin  (cytosol_0)
   Genes: unknown gene

46. rxn04456, EC 4.1.1.-
   H+ + 5-Hydroxy-2-oxo-4-ureido-2,5-dihydro-1H-imidazole-5-carboxylate → CO2 + Allantoin  (cytosol_0)
   Genes: unknown gene

Genes: kb|g.2638.peg.2116, kb|g.2638.peg.449, kb|g.2638.peg.2372, kb|g.2638.peg.2435, kb|g.2638.peg.1843, kb|g.2638.peg.647, kb|g.2638.peg.564, kb|g.2638.peg.2482, kb|g.2638.peg.886, kb|g.2638.peg.280, kb|g.2638.peg.494, kb|g.2638.peg.219, kb|g.2638.peg.126, kb|g.2638.peg.1036, kb|g.2638.peg.1224, kb|g.2638.peg.2381, kb|g.2638.peg.1594, kb|g.2638.peg.286, kb|g.2638.peg.1864, kb|g.2638.peg.1031, kb|g.2638.peg.658, kb|g.2638.peg.805, kb|g.2638.peg.1145, kb|g.2638.peg.2636, kb|g.2638.peg.1821, kb|g.2638.peg.2654, kb|g.2638.peg.1203, kb|g.2638.peg.2144, kb|g.2638.peg.517

Subsystem: Purine metabolism